AGORA2 Escherichia coli KTE169: Peptide metabolism
Organism: Escherichia coli KTE169
18 reactions and 10 genes.

- L-alanyl-L-aspartate + H2O ⇌ L-alanine + L-aspartate in the cytosol. Hydrolysis of L-alanyl-L-aspartate (EC 3.4.11.23), encoded by (WP_001018194.1 or A31M_RS23030) or A31M_RS20900 or A31M_RS08605 or A31M_RS15935 or A31M_RS19290 or A31M_RS16680 or (WP_000133524.1 or A31M_RS07770) or (A31M_RS20680 or A31M_RS16680).
- L-alanyl-L-glutamine + H2O ⇌ L-alanine + L-glutamine in the cytosol. Hydrolysis of L-alanyl-L-glutamine (EC 3.4.11.23), encoded by (A31M_RS23030 or WP_001018194.1) or A31M_RS20900 or A31M_RS08605 or A31M_RS15935 or A31M_RS19290 or A31M_RS16680 or (WP_000133524.1 or A31M_RS07770) or (A31M_RS20680 or A31M_RS16680).
- L-alanyl-L-glutamate + H2O ⇌ L-alanine + L-glutamate in the cytosol. Hydrolysis of L-alanyl-L-glutamate (EC 3.4.11.23), encoded by (A31M_RS23030 or WP_001018194.1) or A31M_RS20900 or A31M_RS08605 or A31M_RS15935 or A31M_RS19290 or A31M_RS16680 or (A31M_RS07770 or WP_000133524.1) or (A31M_RS20680 or A31M_RS16680).
- L-alanylglycine + H2O ⇌ L-alanine + Glycine in the cytosol. Hydrolysis of L-alanylglycine (EC 3.4.11.23), encoded by (WP_001018194.1 or A31M_RS23030) or A31M_RS20900 or A31M_RS08605 or A31M_RS15935 or A31M_RS19290 or A31M_RS16680 or (A31M_RS07770 or WP_000133524.1) or (A31M_RS16680 or A31M_RS20680).
- L-alanyl-L-histidine + H2O ⇌ L-alanine + L-histidine in the cytosol. Hydrolysis of L-alanyl-L-histidine (EC 3.4.11.23), encoded by (A31M_RS23030 or WP_001018194.1) or A31M_RS20900 or A31M_RS08605 or A31M_RS15935 or A31M_RS19290 or A31M_RS16680 or (A31M_RS07770 or WP_000133524.1) or (A31M_RS20680 or A31M_RS16680).
- L-alanyl-L-leucine + H2O ⇌ L-alanine + L-leucine in the cytosol. Hydrolysis of L-alanyl-L-leucine (EC 3.4.11.23), encoded by (A31M_RS23030 or WP_001018194.1) or A31M_RS20900 or A31M_RS08605 or A31M_RS15935 or A31M_RS19290 or A31M_RS16680 or (WP_000133524.1 or A31M_RS07770) or (A31M_RS16680 or A31M_RS20680).
- L-alanyl-L-threonine + H2O ⇌ L-alanine + L-threonine in the cytosol. Hydrolysis of L-alanyl-L-threonine (EC 3.4.11.23), encoded by (A31M_RS23030 or WP_001018194.1) or A31M_RS20900 or A31M_RS08605 or A31M_RS15935 or A31M_RS19290 or A31M_RS16680 or (A31M_RS07770 or WP_000133524.1) or (A31M_RS16680 or A31M_RS20680).
- H2O + L-methionyl-L-alanine ⇌ L-alanine + L-methionine in the cytosol. Hydrolysis of L-methionyl-L-alanine (EC 3.4.11.23), encoded by (WP_001018194.1 or A31M_RS23030) or A31M_RS20900 or A31M_RS08605 or A31M_RS15935 or A31M_RS19290 or A31M_RS16680 or (A31M_RS07770 or WP_000133524.1) or (A31M_RS20680 or A31M_RS16680).
- Glycyl-L-methionine + H2O ⇌ Glycine + L-methionine in the cytosol. Hydrolysis of Glycyl-L-methionine (EC 3.4.11.23), encoded by (WP_001018194.1 or A31M_RS23030) or A31M_RS20900 or A31M_RS08605 or A31M_RS15935 or A31M_RS19290 or A31M_RS16680 or (A31M_RS07770 or WP_000133524.1) or (A31M_RS20680 or A31M_RS16680).
- Glycyl-L-asparagine + H2O ⇌ L-asparagine + Glycine in the cytosol. Hydrolysis of Glycyl-L-asparagine (EC 3.4.11.23), encoded by (A31M_RS23030 or WP_001018194.1) or A31M_RS20900 or A31M_RS08605 or A31M_RS15935 or A31M_RS19290 or A31M_RS16680 or (A31M_RS07770 or WP_000133524.1) or (A31M_RS16680 or A31M_RS20680).
- Glycyl-L-aspartate + H2O ⇌ L-aspartate + Glycine in the cytosol. Hydrolysis of Glycyl-L-aspartate (EC 3.4.11.23), encoded by (A31M_RS23030 or WP_001018194.1) or A31M_RS20900 or A31M_RS08605 or A31M_RS15935 or A31M_RS19290 or A31M_RS16680 or (WP_000133524.1 or A31M_RS07770) or (A31M_RS20680 or A31M_RS16680).
- Glycyl-L-glutamine + H2O ⇌ L-glutamine + Glycine in the cytosol. Hydrolysis of Glycyl-L-glutamine (EC 3.4.11.23), encoded by (WP_001018194.1 or A31M_RS23030) or A31M_RS20900 or A31M_RS08605 or A31M_RS15935 or A31M_RS19290 or A31M_RS16680 or (A31M_RS07770 or WP_000133524.1) or (A31M_RS16680 or A31M_RS20680).
- Glycyl-L-glutamate + H2O ⇌ L-glutamate + Glycine in the cytosol. Hydrolysis of Glycyl-L-glutamate (EC 3.4.11.23), encoded by (WP_001018194.1 or A31M_RS23030) or A31M_RS20900 or A31M_RS08605 or A31M_RS15935 or A31M_RS19290 or A31M_RS16680 or (WP_000133524.1 or A31M_RS07770) or (A31M_RS20680 or A31M_RS16680).
- Glycylleucine + H2O ⇌ Glycine + L-leucine in the cytosol. Hydrolysis of Glycylleucine (EC 3.4.11.2), encoded by (WP_001018194.1 or A31M_RS23030) or A31M_RS20900 or A31M_RS08605 or A31M_RS15935 or A31M_RS19290 or A31M_RS16680 or (A31M_RS07770 or WP_000133524.1) or (A31M_RS16680 or A31M_RS20680).
- Glycylphenylalanine + H2O ⇌ Glycine + L-phenylalanine in the cytosol. Hydrolysis of Glycylphenylalanine (EC 3.4.11.2), encoded by (WP_001018194.1 or A31M_RS23030) or A31M_RS20900 or A31M_RS08605 or A31M_RS15935 or A31M_RS19290 or A31M_RS16680 or (A31M_RS07770 or WP_000133524.1) or (A31M_RS20680 or A31M_RS16680).
- Glycylproline + H2O ⇌ Glycine + L-proline in the cytosol. Hydrolysis of Prolylglycine (EC 3.4.13.18), encoded by (A31M_RS23030 or WP_001018194.1) or A31M_RS20900 or A31M_RS08605 or A31M_RS15935 or A31M_RS19290 or A31M_RS16680 or (A31M_RS07770 or WP_000133524.1) or (A31M_RS16680 or A31M_RS20680).
- Glycyl-L-tyrosine + H2O ⇌ Glycine + L-tyrosine in the cytosol. Hydrolysis of Glycyl-L-tyrosine (EC 3.4.11.23), encoded by (WP_001018194.1 or A31M_RS23030) or A31M_RS20900 or A31M_RS08605 or A31M_RS15935 or A31M_RS19290 or A31M_RS16680 or (A31M_RS07770 or WP_000133524.1) or (A31M_RS20680 or A31M_RS16680).
- Gly-Cys + H2O → L-cysteine + Glycine in the cytosol. Gly-Cys aminopeptidase, encoded by (A31M_RS23030 or WP_001018194.1) or A31M_RS20900 or A31M_RS08605 or A31M_RS15935 or A31M_RS19290 or A31M_RS16680 or (A31M_RS07770 or WP_000133524.1) or (A31M_RS16680 or A31M_RS20680).